Transport, Nuclear in an organism or community that the file does not name
Subsystem of Model Exported from COBRA Toolbox (ssbio/Treponema_pallidum_Nichols), a genome-scale metabolic model of an organism or community that the file does not name. It holds 4 reactions.
The model file names no subsystems; reactions are grouped by the subsystem or pathway that their identifiers have in BiGG, VMH, KEGG or MetaCyc, so a group may be only a fragment of its pathway.

1. CO2 transporter via diffusion
   CO2 [extracellular space] -> CO2 [cytosol]

2. CO2 transporter via diffusion
   CO2 [cytosol] -> CO2 [extracellular space]

3. L-glutamine reversible transport via proton symport
   H+ [extracellular space] + L-Glutamine [extracellular space] -> H+ [cytosol] + L-Glutamine [cytosol]

4. L-glutamine reversible transport via proton symport
   H+ [cytosol] + L-Glutamine [cytosol] -> H+ [extracellular space] + L-Glutamine [extracellular space]